One subsystem of Model Exported from COBRA Toolbox (emilpaulitz/PCM), a genome-scale metabolic model of an organism or community that the file does not name: 4 reactions and 1 gene.

1. NAD kinase, EC 2.7.1.23
   Adenosine 5-triphosphate + NAD+ → NADP+ + Adenosine 5-diphosphate + H+, proton  (chloroplast)
   Genes: ATws_4_1G30110

2. NADPH:NAD+ oxidoreductase, EC 1.6.1.1, 1.6.1.2, 1.6.1.3
   NAD+ + NADPH ⇌ NADH + NADP+  (chloroplast)

3. NADP+ 2'-phosphohydrolase, EC 3.1.3.108
   H2O, water + NADP+ → NAD+ + Orthophosphate  (chloroplast)
   Note: Evidence and GPR from Uniprot or BRENDA

4. ATP:NADH 2'-phosphotransferase, EC 2.7.1.86
   Adenosine 5-triphosphate + NADH → NADPH + Adenosine 5-diphosphate + H+, proton  (chloroplast)
   Note: Evidence and GPR from Uniprot or BRENDA

Subsystem: MetaCyc:NAD(P)/NADPH interconversion